One subsystem of SRR9219910.asm1 (Gibbons-Lab/2021_microbiome_course_data), a genome-scale metabolic model of an organism or community that the file does not name: 5 reactions and 3 genes.
The model file names no subsystems; reactions are grouped by the subsystem or pathway that their identifiers have in BiGG, VMH, KEGG or MetaCyc, so a group may be only a fragment of its pathway.

1. Dihydropyrimidinase (5,6-dihydrouracil), EC 3.5.2.2
   5,6-dihydrouracil + H2O → N-Carbamoyl-beta-alanine + H+  (cytosol)
   Genes: k141_148_10

2. B-ureidopropionase, EC 3.5.1.6
   N-Carbamoyl-beta-alanine + H2O + 2 H+ → Beta-Alanine + CO2 + Ammonium  (cytosol)

3. Dihydropyrimidinase (dihydrothymine), EC 3.5.2.2
   5,6-Dihydrothymine + H2O → 3-Ureidoisobutyrate + H+  (cytosol)
   Genes: k141_148_10

4. Dihydrouracil dehydrogenase (NADP), EC 1.3.1.2
   5,6-dihydrouracil + NADP+ ⇌ H+ + NADPH + Uracil  (cytosol)
   Genes: k141_110_127 or (k141_110_127 and k141_52_5)

5. Dihydrothymin dehydrogenase (NADP), EC 1.3.1.2
   5,6-Dihydrothymine + NADP+ ⇌ H+ + NADPH + Thymine  (cytosol)
   Genes: k141_110_127 or (k141_110_127 and k141_52_5)

Subsystem: Pyrimidine catabolism